One subsystem of arg_ana (SBRG/MetPath), a genome-scale metabolic model of Escherichia coli str. K-12 substr. MG1655: 22 reactions and 24 genes.

1. Alanyl-tRNA synthetase, EC 6.1.1.7
   L-Alanine + ATP + TRNA(Ala) -> L-Alanyl-tRNA(Ala) + AMP + Diphosphate  (cytosol)
   Genes: alaS

2. Arginyl-tRNA synthetase, EC 6.1.1.19
   L-Arginine + ATP + TRNA(Arg) -> AMP + L-Arginyl-tRNA(Arg) + Diphosphate  (cytosol)
   Genes: argS

3. Asparaginyl-tRNA synthetase, EC 6.1.1.22
   L-Asparagine + ATP + TRNA(Asn) -> AMP + L-Asparaginyl-tRNA(Asn) + Diphosphate  (cytosol)
   Genes: asnS

4. Aspartyl-tRNA synthetase, EC 6.1.1.12, 6.1.1.23
   L-Aspartate + ATP + TRNA(Asp) -> AMP + L-Aspartyl-tRNA(Asp) + Diphosphate  (cytosol)
   Genes: aspS

5. Cysteinyl-tRNA synthetase, EC 6.1.1.15, 6.1.1.16
   ATP + L-Cysteine + TRNA(Cys) -> AMP + L-Cysteinyl-tRNA(Cys) + Diphosphate  (cytosol)
   Genes: cysS

6. Glutaminyl-tRNA synthetase, EC 6.1.1.18
   ATP + L-Glutamine + TRNA(Gln) -> AMP + L-Glutaminyl-tRNA(Gln) + Diphosphate  (cytosol)
   Genes: glnS

7. Glycyl-tRNA synthetase, EC 6.1.1.14
   ATP + Glycine + TRNA(Gly) -> AMP + Glycyl-tRNA(Gly) + Diphosphate  (cytosol)
   Genes: glyS and glyQ

8. Histidyl-tRNA synthetase, EC 6.1.1.21
   ATP + L-Histidine + TRNA(His) -> AMP + L-Histidyl-tRNA(His) + Diphosphate  (cytosol)
   Genes: hisS

9. Isoleucyl-tRNA synthetase, EC 6.1.1.5
   ATP + L-Isoleucine + TRNA(Ile) -> AMP + L-Isoleucyl-tRNA(Ile) + Diphosphate  (cytosol)
   Genes: ileS

10. Leucyl-tRNA synthetase, EC 6.1.1.4
   ATP + L-Leucine + TRNA(Leu) -> AMP + L-Leucyl-tRNA(Leu) + Diphosphate  (cytosol)
   Genes: leuS

11. Lysyl-tRNA synthetase, EC 6.1.1.6
   ATP + L-Lysine + TRNA(Lys) -> AMP + L-Lysine-tRNA (Lys) + Diphosphate  (cytosol)
   Genes: lysU or lysS

12. Methionyl-tRNA synthetase, EC 6.1.1.10
   ATP + L-Methionine + TRNA(Met) -> AMP + L-Methionyl-tRNA (Met) + Diphosphate  (cytosol)
   Genes: metG

13. Methionyl-tRNA formyltransferase, EC 2.1.2.9
   10-Formyltetrahydrofolate + L-Methionyl-tRNA (Met) -> N-Formylmethionyl-tRNA + H+ + 5,6,7,8-Tetrahydrofolate  (cytosol)
   Genes: fmt

14. Phenylalanyl-tRNA synthetase, EC 6.1.1.20
   ATP + L-Phenylalanine + TRNA(Phe) -> AMP + L-Phenylalanyl-tRNA(Phe) + Diphosphate  (cytosol)
   Genes: pheT and pheS

15. Prolyl-tRNA synthetase, EC 6.1.1.15
   ATP + L-Proline + TRNA(Pro) -> AMP + Diphosphate + L-Prolyl-tRNA(Pro)  (cytosol)
   Genes: proS

16. Seryl-tRNA synthetase, EC 6.1.1.11
   ATP + L-Serine + TRNA(Ser) -> AMP + Diphosphate + L-Seryl-tRNA(Ser)  (cytosol)
   Genes: serS

17. Seryl-tRNA synthetase (selenocystein), EC 6.1.1.11
   ATP + L-Serine + TRNA(SeCys) -> AMP + Diphosphate + L-Seryl-tRNA(Sec)  (cytosol)
   Genes: serS

18. Selenocysteine synthase, EC 2.9.1.1
   Selenophosphate + L-Seryl-tRNA(Sec) -> H+ + Phosphate + L-Selenocysteinyl-tRNA(Sec)  (cytosol)
   Genes: selA

19. Threonyl-tRNA synthetase, EC 6.1.1.3
   ATP + L-Threonine + TRNA(Thr) -> AMP + Diphosphate + L-Threonyl-tRNA(Thr)  (cytosol)
   Genes: thrS

20. Tryptophanyl-tRNA synthetase, EC 6.1.1.2
   ATP + TRNA(Trp) + L-Tryptophan -> AMP + Diphosphate + L-Tryptophanyl-tRNA(Trp)  (cytosol)
   Genes: trpS

21. Tyrosyl-tRNA synthetase, EC 6.1.1.1
   ATP + TRNA(Tyr) + L-Tyrosine -> AMP + Diphosphate + L-Tyrosyl-tRNA(Tyr)  (cytosol)
   Genes: tyrS

22. Valyl-tRNA synthetase, EC 6.1.1.9
   ATP + TRNA(Val) + L-Valine -> AMP + Diphosphate + L-Valyl-tRNA(Val)  (cytosol)
   Genes: valS

Genes: alaS, argS, asnS, aspS, cysS, fmt, glnS, glyS, glyQ, hisS, ileS, leuS, lysU, lysS, metG, pheT, pheS, proS, selA, serS, thrS, trpS, tyrS, valS

Subsystem: tRNA Charging